Reactions with no subsystem in Plasmodium falciparum 3D7 (part 1 of 2)
Subsystem of iPfal18 (maureencarey/paradigm), a genome-scale metabolic model of Plasmodium falciparum 3D7. It holds 282 reactions and 181 genes.

1. Triose-phosphate isomerase (TPI_ap)
   Dihydroxyacetone phosphate <-> Glyceraldehyde 3-phosphate  (apicoplast)
   Genes: PF3D7_0318800

2. 1-deoxy-D-xylulose-5-phosphate synthase (DXPS_ap)
   Glyceraldehyde 3-phosphate + H+ + Pyruvate -> CO2 + 1-deoxy-D-xylulose 5-phosphate  (apicoplast)
   Genes: DXS [PF3D7_1337200]

3. 1-deoxy-D-xylulose-5-phosphate reductoisomerase (DXPRIi_ap)
   1-deoxy-D-xylulose 5-phosphate + H+ + NADPH -> 2-C-methyl-D-erythritol 4-phosphate + NADP+  (apicoplast)
   Genes: DXR [PF3D7_1467300]

4. 2-C-methyl-D-erythritol 4-phosphate cytidylyltransferase (MEPCT_ap)
   2-C-methyl-D-erythritol 4-phosphate + CTP C9H12N3O14P3 + H+ -> 4-(cytidine 5'-diphospho)-2-C-methyl-D-erythritol + Diphosphate  (apicoplast)
   Genes: IspD [PF3D7_0106900]

5. 4-(cytidine 5'-diphospho)-2-C-methyl-D-erythritol kinase (CDPMEK_ap)
   4-(cytidine 5'-diphospho)-2-C-methyl-D-erythritol + ATP C10H12N5O13P3 -> 2-phospho-4-(cytidine 5'-diphospho)-2-C-methyl-D-erythritol + ADP C10H12N5O10P2 + H+  (apicoplast)
   Genes: IspE [PF3D7_0503100]

6. 2-C-methyl-D-erythritol 2,4-cyclodiphosphate synthase (MECDPS_ap)
   2-phospho-4-(cytidine 5'-diphospho)-2-C-methyl-D-erythritol -> 2-C-methyl-D-erythritol 2,4-cyclodiphosphate + CMP C9H12N3O8P  (apicoplast)
   Genes: IspF [PF3D7_0209300]

7. MECDPDH2 ap (MECDPDH2_ap)
   2-C-methyl-D-erythritol 2,4-cyclodiphosphate + NADPH -> 1-hydroxy-2-methyl-2-(E)-butenyl 4-diphosphate + H2O + NADP+  (apicoplast)
   Genes: ISPG [PF3D7_1022800]

8. 4-hydroxy-3-methylbut-2-enyl diphosphate reductase (DMPPS_ap)
   1-hydroxy-2-methyl-2-(E)-butenyl 4-diphosphate + H+ + NADPH -> Dimethylallyl diphosphate + H2O + NADP+  (apicoplast)
   Genes: LytB [PF3D7_0104400]

9. 4-hydroxy-3-methylbut-2-enyl diphosphate reductase (IPDPS_ap)
   1-hydroxy-2-methyl-2-(E)-butenyl 4-diphosphate + H+ + NADPH -> H2O + Isopentenyl diphosphate + NADP+  (apicoplast)
   Genes: LytB [PF3D7_0104400]

10. glycerol-3-phosphate dehydrogenase (NAD+) (G3PD1ir_ap)
   Dihydroxyacetone phosphate + H+ + NADH -> Glycerol 3-phosphate + NAD+  (apicoplast)
   Genes: G3PDH [PF3D7_1114800]

11. glycerol-3-phosphate O-acyltransferase (G3PAT120_ap)
   Dodecanoyl-ACP (n-C12:0ACP) + Glycerol 3-phosphate -> 1-dodecanoyl-sn-glycerol 3-phosphate + Acyl carrier protein  (apicoplast)
   Genes: G3PAT [PF3D7_1318200] or GAT [PF3D7_1212500]

12. 1-acylglycerol-3-phosphate O-acyltransferase (AGPAT120_ap)
   1-dodecanoyl-sn-glycerol 3-phosphate + Dodecanoyl-ACP (n-C12:0ACP) -> Acyl carrier protein + 1,2-didodecanoyl-sn-glycerol 3-phosphate  (apicoplast)
   Genes: LPAAT [PF3D7_1444300]

13. [acyl-carrier-protein] S-malonyltransferase (MCOATA_ap)
   Acyl carrier protein + Malonyl CoA C24H33N7O19P3S <-> CoA + Malonyl-[acyl-carrier protein]  (apicoplast)
   Genes: MCAT [PF3D7_1312000]

14. beta-ketoacyl-acyl-carrier-protein synthase I (3OAS100_ap)
   H+ + Malonyl-[acyl-carrier protein] + Octanoyl-ACP (n-C8:0ACP) -> 3-Oxodecanoyl-[acyl-carrier protein] + Acyl carrier protein + CO2  (apicoplast)
   Genes: KASIII [PF3D7_0211400] or FabB/FabF [PF3D7_0626300]

15. 3-oxoacyl-[acyl-carrier-protein] reductase (3OAR100_ap)
   3-Oxodecanoyl-[acyl-carrier protein] + H+ + NADPH <-> (R)-3-Hydroxydecanoyl-[acyl-carrier protein] + NADP+  (apicoplast)
   Genes: FabG [PF3D7_0922900]

16. 3-Hydroxydecanoyl-[acyl-carrier-protein] dehydratase (3HAD100_ap)
   (R)-3-Hydroxydecanoyl-[acyl-carrier protein] -> H2O + Trans-Dec-2-enoyl-[acyl-carrier protein]  (apicoplast)
   Genes: FabZ [PF3D7_1323000]

17. enoyl-[acyl-carrier-protein] reductase (NADH) (EAR100x_ap)
   H+ + NADH + Trans-Dec-2-enoyl-[acyl-carrier protein] -> Decanoyl-ACP (n-C10:0ACP) + NAD+  (apicoplast)
   Genes: ENR [PF3D7_0615100]

18. beta-ketoacyl-acyl-carrier-protein synthase I (3OAS120_ap)
   Decanoyl-ACP (n-C10:0ACP) + H+ + Malonyl-[acyl-carrier protein] -> 3-Oxododecanoyl-[acyl-carrier protein] + Acyl carrier protein + CO2  (apicoplast)
   Genes: KASIII [PF3D7_0211400] or FabB/FabF [PF3D7_0626300]

19. 3-oxoacyl-[acyl-carrier-protein] reductase (3OAR120_ap)
   3-Oxododecanoyl-[acyl-carrier protein] + H+ + NADPH <-> (R)-3-Hydroxydodecanoyl-[acyl-carrier protein] + NADP+  (apicoplast)
   Genes: FabG [PF3D7_0922900]

20. 3-Hydroxypalmitoyl-[acyl-carrier-protein] dehydratase (3HAD120_ap)
   (R)-3-Hydroxydodecanoyl-[acyl-carrier protein] -> H2O + Trans-Dodec-2-enoyl-[acyl-carrier protein]  (apicoplast)
   Genes: FabZ [PF3D7_1323000]

21. enoyl-[acyl-carrier-protein] reductase (NADH) (EAR120x_ap)
   H+ + NADH + Trans-Dodec-2-enoyl-[acyl-carrier protein] -> Dodecanoyl-ACP (n-C12:0ACP) + NAD+  (apicoplast)
   Genes: ENR [PF3D7_0615100]

22. beta-ketoacyl-acyl-carrier-protein synthase I (3OAS140_ap)
   Dodecanoyl-ACP (n-C12:0ACP) + H+ + Malonyl-[acyl-carrier protein] -> 3-Oxotetradecanoyl-[acyl-carrier protein] + Acyl carrier protein + CO2  (apicoplast)
   Genes: KASIII [PF3D7_0211400] or FabB/FabF [PF3D7_0626300]

23. 3-oxoacyl-[acyl-carrier-protein] reductase (3OAR140_ap)
   3-Oxotetradecanoyl-[acyl-carrier protein] + H+ + NADPH <-> (R)-3-Hydroxytetradecanoyl-[acyl-carrier protein] + NADP+  (apicoplast)
   Genes: FabG [PF3D7_0922900]

24. 3-Hydroxypalmitoyl-[acyl-carrier-protein] dehydratase (3HAD140_ap)
   (R)-3-Hydroxytetradecanoyl-[acyl-carrier protein] -> H2O + Trans-Tetradec-2-enoyl-[acyl-carrier protein]  (apicoplast)
   Genes: FabZ [PF3D7_1323000]

25. enoyl-[acyl-carrier-protein] reductase (NADH) (EAR140x_ap)
   H+ + NADH + Trans-Tetradec-2-enoyl-[acyl-carrier protein] -> Myristoyl-ACP (n-C14:0ACP) + NAD+  (apicoplast)
   Genes: ENR [PF3D7_0615100]

26. beta-ketoacyl-acyl-carrier-protein synthase I (3OAS160_ap)
   H+ + Malonyl-[acyl-carrier protein] + Myristoyl-ACP (n-C14:0ACP) -> 3-Oxohexadecanoyl-[acyl-carrier protein] + Acyl carrier protein + CO2  (apicoplast)
   Genes: KASIII [PF3D7_0211400] or FabB/FabF [PF3D7_0626300]

27. 3-oxoacyl-[acyl-carrier-protein] reductase (3OAR160_ap)
   3-Oxohexadecanoyl-[acyl-carrier protein] + H+ + NADPH <-> R-3-hydroxypalmitoyl-[acyl-carrier protein] + NADP+  (apicoplast)
   Genes: FabG [PF3D7_0922900]

28. 3-Hydroxypalmitoyl-[acyl-carrier-protein] dehydratase (3HAD160_ap)
   R-3-hydroxypalmitoyl-[acyl-carrier protein] -> H2O + Trans-Hexadec-2-enoyl-[acyl-carrier protein]  (apicoplast)
   Genes: FabZ [PF3D7_1323000]

29. enoyl-[acyl-carrier-protein] reductase (NADH) (EAR160x_ap)
   H+ + NADH + Trans-Hexadec-2-enoyl-[acyl-carrier protein] -> NAD+ + Palmitoyl-ACP (n-C16:0ACP)  (apicoplast)
   Genes: ENR [PF3D7_0615100]

30. beta-ketoacyl-acyl-carrier-protein synthase I (3OAS180_ap)
   H+ + Malonyl-[acyl-carrier protein] + Palmitoyl-ACP (n-C16:0ACP) -> 3-Oxooctadecanoyl-[acyl-carrier protein] + Acyl carrier protein + CO2  (apicoplast)
   Genes: KASIII [PF3D7_0211400] or FabB/FabF [PF3D7_0626300]

31. 3-oxoacyl-[acyl-carrier-protein] reductase (3OAR180_ap)
   3-Oxooctadecanoyl-[acyl-carrier protein] + H+ + NADPH <-> (R)-3-Hydroxyoctadecanoyl-[acyl-carrier protein] + NADP+  (apicoplast)
   Genes: FabG [PF3D7_0922900]

32. 3-Hydroxypalmitoyl-[acyl-carrier-protein] dehydratase (3HAD180_ap)
   (R)-3-Hydroxyoctadecanoyl-[acyl-carrier protein] -> H2O + Trans-octadec-2-enoyl-[acyl-carrier protein]  (apicoplast)
   Genes: FabZ [PF3D7_1323000]

33. enoyl-[acyl-carrier-protein] reductase (NADH) (EAR180x_ap)
   H+ + NADH + Trans-octadec-2-enoyl-[acyl-carrier protein] -> NAD+ + Octadecanoyl-ACP (n-C18:0ACP)  (apicoplast)
   Genes: ENR [PF3D7_0615100]

34. 1-acylglycerol-3-phosphate O-acyltransferase (AGPAT180_ap)
   1-octadecanoyl-sn-glycerol 3-phosphate + Octadecanoyl-ACP (n-C18:0ACP) -> Acyl carrier protein + 1,2-dioctadecanoyl-sn-glycerol 3-phosphate  (apicoplast)
   Genes: LPAAT [PF3D7_1444300]

35. glycerol-3-phosphate O-acyltransferase (G3PAT180_ap)
   Glycerol 3-phosphate + Octadecanoyl-ACP (n-C18:0ACP) -> 1-octadecanoyl-sn-glycerol 3-phosphate + Acyl carrier protein  (apicoplast)
   Genes: G3PAT [PF3D7_1318200] or GAT [PF3D7_1212500]

36. 1-acylglycerol-3-phosphate O-acyltransferase (AGPAT160_ap)
   1-hexadecanoyl-sn-glycerol 3-phosphate + Palmitoyl-ACP (n-C16:0ACP) -> Acyl carrier protein + 1,2-dihexadecanoyl-sn-glycerol 3-phosphate  (apicoplast)
   Genes: LPAAT [PF3D7_1444300]

37. glycerol-3-phosphate O-acyltransferase (G3PAT160_ap)
   Glycerol 3-phosphate + Palmitoyl-ACP (n-C16:0ACP) -> 1-hexadecanoyl-sn-glycerol 3-phosphate + Acyl carrier protein  (apicoplast)
   Genes: G3PAT [PF3D7_1318200] or GAT [PF3D7_1212500]

38. 1-acylglycerol-3-phosphate O-acyltransferase (AGPAT140_ap)
   1-tetradecanoyl-sn-glycerol 3-phosphate + Myristoyl-ACP (n-C14:0ACP) -> Acyl carrier protein + 1,2-ditetradecanoyl-sn-glycerol 3-phosphate  (apicoplast)
   Genes: LPAAT [PF3D7_1444300]

39. glycerol-3-phosphate O-acyltransferase (G3PAT140_ap)
   Glycerol 3-phosphate + Myristoyl-ACP (n-C14:0ACP) -> 1-tetradecanoyl-sn-glycerol 3-phosphate + Acyl carrier protein  (apicoplast)
   Genes: G3PAT [PF3D7_1318200] or GAT [PF3D7_1212500]

40. 3-Hydroxydecanoyl-[acyl-carrier-protein] dehydratase (T2DECAI_ap)
   Trans-Dec-2-enoyl-[acyl-carrier protein] <-> Cis-dec-3-enoyl-[acyl-carrier protein] (n-C10:1)  (apicoplast)
   Genes: FabZ [PF3D7_1323000]

41. beta-ketoacyl-acyl-carrier-protein synthase I (3OAS121_ap)
   Cis-dec-3-enoyl-[acyl-carrier protein] (n-C10:1) + H+ + Malonyl-[acyl-carrier protein] -> 3-oxo-cis-dodec-5-enoyl-[acyl-carrier protein] + Acyl carrier protein + CO2  (apicoplast)
   Genes: KASIII [PF3D7_0211400] or FabB/FabF [PF3D7_0626300]

42. 3-oxoacyl-[acyl-carrier-protein] reductase (3OAR121_ap)
   3-oxo-cis-dodec-5-enoyl-[acyl-carrier protein] + H+ + NADPH -> (R)-3-hydroxy-cis-dodec-5-enoyl-[acyl-carrier protein] + NADP+  (apicoplast)
   Genes: FabG [PF3D7_0922900]

43. 3-Hydroxypalmitoyl-[acyl-carrier-protein] dehydratase (3HAD121_ap)
   (R)-3-hydroxy-cis-dodec-5-enoyl-[acyl-carrier protein] -> H2O + Trans-3-cis-5-dodecenoyl-[acyl-carrier protein]  (apicoplast)
   Genes: FabZ [PF3D7_1323000]

44. enoyl-[acyl-carrier-protein] reductase (NADH) (EAR121x_ap)
   H+ + NADH + Trans-3-cis-5-dodecenoyl-[acyl-carrier protein] -> Cis-dodec-5-enoyl-[acyl-carrier protein] (n-C12:1) + NAD+  (apicoplast)
   Genes: ENR [PF3D7_0615100]

45. beta-ketoacyl-acyl-carrier-protein synthase I (3OAS141_ap)
   Cis-dodec-5-enoyl-[acyl-carrier protein] (n-C12:1) + H+ + Malonyl-[acyl-carrier protein] -> 3-oxo-cis-myristol-7-eoyl-[acyl-carrier protein] + Acyl carrier protein + CO2  (apicoplast)
   Genes: KASIII [PF3D7_0211400] or FabB/FabF [PF3D7_0626300]

46. 3-oxoacyl-[acyl-carrier-protein] reductase (3OAR141_ap)
   3-oxo-cis-myristol-7-eoyl-[acyl-carrier protein] + H+ + NADPH -> (R)-3-hydroxy-cis-myristol-7-eoyl-[acyl-carrier protein] + NADP+  (apicoplast)
   Genes: FabG [PF3D7_0922900]

47. 3-Hydroxypalmitoyl-[acyl-carrier-protein] dehydratase (3HAD141_ap)
   (R)-3-hydroxy-cis-myristol-7-eoyl-[acyl-carrier protein] -> H2O + Trans-3-cis-7-myristoleoyl-[acyl-carrier protein]  (apicoplast)
   Genes: FabZ [PF3D7_1323000]

48. enoyl-[acyl-carrier-protein] reductase (NADH) (EAR141x_ap)
   H+ + NADH + Trans-3-cis-7-myristoleoyl-[acyl-carrier protein] -> NAD+ + Cis-tetradec-7-enoyl-[acyl-carrier protein] (n-C14:1)  (apicoplast)
   Genes: ENR [PF3D7_0615100]

49. beta-ketoacyl-acyl-carrier-protein synthase I (3OAS161_ap)
   H+ + Malonyl-[acyl-carrier protein] + Cis-tetradec-7-enoyl-[acyl-carrier protein] (n-C14:1) -> 3-oxo-cis-palm-9-eoyl-[acyl-carrier protein] + Acyl carrier protein + CO2  (apicoplast)
   Genes: KASIII [PF3D7_0211400] or FabB/FabF [PF3D7_0626300]

50. 3-oxoacyl-[acyl-carrier-protein] reductase (3OAR161_ap)
   3-oxo-cis-palm-9-eoyl-[acyl-carrier protein] + H+ + NADPH -> (R)-3-hydroxy-cis-palm-9-eoyl-[acyl-carrier protein] + NADP+  (apicoplast)
   Genes: FabG [PF3D7_0922900]

51. 3-Hydroxypalmitoyl-[acyl-carrier-protein] dehydratase (3HAD161_ap)
   (R)-3-hydroxy-cis-palm-9-eoyl-[acyl-carrier protein] -> H2O + Trans-3-cis-9-palmitoleoyl-[acyl-carrier protein]  (apicoplast)
   Genes: FabZ [PF3D7_1323000]

52. enoyl-[acyl-carrier-protein] reductase (NADH) (EAR161x_ap)
   H+ + NADH + Trans-3-cis-9-palmitoleoyl-[acyl-carrier protein] -> Cis-hexadec-9-enoyl-[acyl-carrier protein] (n-C16:1) + NAD+  (apicoplast)
   Genes: ENR [PF3D7_0615100]

53. beta-ketoacyl-acyl-carrier-protein synthase I (3OAS181_ap)
   H+ + Cis-hexadec-9-enoyl-[acyl-carrier protein] (n-C16:1) + Malonyl-[acyl-carrier protein] -> 3-oxo-cis-vacc-11-enoyl-[acyl-carrier protein] + Acyl carrier protein + CO2  (apicoplast)
   Genes: KASIII [PF3D7_0211400] or FabB/FabF [PF3D7_0626300]

54. 3-oxoacyl-[acyl-carrier-protein] reductase (3OAR181_ap)
   3-oxo-cis-vacc-11-enoyl-[acyl-carrier protein] + H+ + NADPH -> (R)-3-hydroxy-cis-vacc-11-enoyl-[acyl-carrier protein] + NADP+  (apicoplast)
   Genes: FabG [PF3D7_0922900]

55. 3-Hydroxypalmitoyl-[acyl-carrier-protein] dehydratase (3HAD181_ap)
   (R)-3-hydroxy-cis-vacc-11-enoyl-[acyl-carrier protein] -> H2O + Trans-3-cis-11-vacceoyl-[acyl-carrier protein]  (apicoplast)
   Genes: FabZ [PF3D7_1323000]

56. enoyl-[acyl-carrier-protein] reductase (NADH) (EAR181x_ap)
   H+ + NADH + Trans-3-cis-11-vacceoyl-[acyl-carrier protein] -> NAD+ + Cis-octadec-11-enoyl-[acyl-carrier protein] (n-C18:1)  (apicoplast)
   Genes: ENR [PF3D7_0615100]

57. 1-acylglycerol-3-phosphate O-acyltransferase (AGPAT181_ap)
   1-octadec-11-enoyl-sn-glycerol 3-phosphate + Cis-octadec-11-enoyl-[acyl-carrier protein] (n-C18:1) -> Acyl carrier protein + 1,2-dioctadec-11-enoyl-sn-glycerol 3-phosphate  (apicoplast)
   Genes: LPAAT [PF3D7_1444300]

58. glycerol-3-phosphate O-acyltransferase (G3PAT181_ap)
   Glycerol 3-phosphate + Cis-octadec-11-enoyl-[acyl-carrier protein] (n-C18:1) -> 1-octadec-11-enoyl-sn-glycerol 3-phosphate + Acyl carrier protein  (apicoplast)
   Genes: G3PAT [PF3D7_1318200] or GAT [PF3D7_1212500]

59. 1-acylglycerol-3-phosphate O-acyltransferase (AGPAT161_ap)
   1-hexadec-9-enoyl-sn-glycerol 3-phosphate + Cis-hexadec-9-enoyl-[acyl-carrier protein] (n-C16:1) -> Acyl carrier protein + 1,2-dihexadec-9-enoyl-sn-glycerol 3-phosphate  (apicoplast)
   Genes: LPAAT [PF3D7_1444300]

60. glycerol-3-phosphate O-acyltransferase (G3PAT161_ap)
   Glycerol 3-phosphate + Cis-hexadec-9-enoyl-[acyl-carrier protein] (n-C16:1) -> 1-hexadec-9-enoyl-sn-glycerol 3-phosphate + Acyl carrier protein  (apicoplast)
   Genes: G3PAT [PF3D7_1318200] or GAT [PF3D7_1212500]

61. 1-acylglycerol-3-phosphate O-acyltransferase (AGPAT141_ap)
   1-tetradec-7-enoyl-sn-glycerol 3-phosphate + Cis-tetradec-7-enoyl-[acyl-carrier protein] (n-C14:1) -> Acyl carrier protein + 1,2-ditetradec-7-enoyl-sn-glycerol 3-phosphate  (apicoplast)
   Genes: LPAAT [PF3D7_1444300]

62. glycerol-3-phosphate O-acyltransferase (G3PAT141_ap)
   Glycerol 3-phosphate + Cis-tetradec-7-enoyl-[acyl-carrier protein] (n-C14:1) -> 1-tetradec-7-enoyl-sn-glycerol 3-phosphate + Acyl carrier protein  (apicoplast)
   Genes: G3PAT [PF3D7_1318200] or GAT [PF3D7_1212500]

63. beta-ketoacyl-acyl-carrier-protein synthase I (3OAS80_ap)
   H+ + Hexanoyl-ACP (n-C6:0ACP) + Malonyl-[acyl-carrier protein] -> 3-Oxooctanoyl-[acyl-carrier protein] + Acyl carrier protein + CO2  (apicoplast)
   Genes: KASIII [PF3D7_0211400] or FabB/FabF [PF3D7_0626300]

64. 3-oxoacyl-[acyl-carrier-protein] reductase (3OAR80_ap)
   3-Oxooctanoyl-[acyl-carrier protein] + H+ + NADPH <-> (R)-3-Hydroxyoctanoyl-[acyl-carrier protein] + NADP+  (apicoplast)
   Genes: FabG [PF3D7_0922900]

65. Crotonoyl-[acyl-carrier-protein] hydratase (3HAD80_ap)
   (R)-3-Hydroxyoctanoyl-[acyl-carrier protein] -> H2O + Trans-Oct-2-enoyl-[acyl-carrier protein]  (apicoplast)
   Genes: FabZ [PF3D7_1323000]

66. enoyl-[acyl-carrier-protein] reductase (NADH) (EAR80x_ap)
   H+ + NADH + Trans-Oct-2-enoyl-[acyl-carrier protein] -> NAD+ + Octanoyl-ACP (n-C8:0ACP)  (apicoplast)
   Genes: ENR [PF3D7_0615100]

67. beta-ketoacyl-acyl-carrier-protein synthase III (KAS15_ap)
   Acetyl-CoA + H+ + Malonyl-[acyl-carrier protein] -> Acetoacetyl-ACP + CO2 + CoA  (apicoplast)
   Genes: KASIII [PF3D7_0211400]

68. 3OAR40[ap] (3OAR40_ap)
   Acetoacetyl-ACP + H+ + NADPH -> (3R)-3-Hydroxyacyl-[acyl-carrier protein] + NADP+  (apicoplast)
   Genes: FabG [PF3D7_0922900]

69. Crotonoyl-[acyl-carrier-protein] hydratase (3HAD40_ap)
   (3R)-3-Hydroxyacyl-[acyl-carrier protein] -> But-2-enoyl-[acyl-carrier protein] + H2O  (apicoplast)
   Genes: FabZ [PF3D7_1323000]

70. enoyl-[acyl-carrier-protein] reductase (NADH) (EAR40x_ap)
   But-2-enoyl-[acyl-carrier protein] + H+ + NADH -> Butyryl-ACP (n-C4:0ACP) + NAD+  (apicoplast)
   Genes: ENR [PF3D7_0615100]

71. 3OAS60[ap] (3OAS60_ap)
   Butyryl-ACP (n-C4:0ACP) + H+ + Malonyl-[acyl-carrier protein] -> Acyl carrier protein + Acetoacetyl-ACP + CO2  (apicoplast)
   Genes: FabB/FabF [PF3D7_0626300]

72. KAS14[ap] (KAS14_ap)
   Acetyl-ACP + H+ + Malonyl-[acyl-carrier protein] -> Acyl carrier protein + Acetoacetyl-ACP + CO2  (apicoplast)
   Genes: FabB/FabF [PF3D7_0626300]

73. pyruvate kinase (PYK_ap)
   ADP C10H12N5O10P2 + H+ + Phosphoenolpyruvate -> ATP C10H12N5O13P3 + Pyruvate  (apicoplast)
   Genes: PyKII [PF3D7_1037100]

74. PDH[ap] (PDH_ap)
   CoA + NAD+ + Pyruvate -> Acetyl-CoA + CO2 + NADH  (apicoplast)
   Genes: (pdhA [PF3D7_1124500] or pdhB [PF3D7_1446400]) and DLAT [PF3D7_1020800] and BCKDH-E2 [PF3D7_0303700] and (aLipDH [PF3D7_0815900] or LPD1 [PF3D7_1232200])

75. fatty-acid synthase (FAS80__L_ap)
   Acetyl-CoA + 8 H+ + 3 Malonyl CoA C24H33N7O19P3S + 6 NADPH -> 3 CO2 + 4 CoA + 2 H2O + 6 NADP+ + Octanoate (n-C8:0)  (apicoplast)
   Genes: KASIII [PF3D7_0211400] or FabG [PF3D7_0922900]

76. fatty-acid synthase (FAS100_ap)
   3 H+ + Malonyl CoA C24H33N7O19P3S + 2 NADPH + Octanoate (n-C8:0) -> CO2 + CoA + Decanoate (n-C10:0) + H2O + 2 NADP+  (apicoplast)
   Genes: KASIII [PF3D7_0211400] or FabG [PF3D7_0922900]

77. fatty-acid synthase (FAS120_ap)
   Decanoate (n-C10:0) + 3 H+ + Malonyl CoA C24H33N7O19P3S + 2 NADPH -> CO2 + CoA + Dodecanoate (n-C12:0) + H2O + 2 NADP+  (apicoplast)
   Genes: KASIII [PF3D7_0211400] or FabG [PF3D7_0922900]

78. fatty-acid synthase (FAS140_ap)
   Dodecanoate (n-C12:0) + 3 H+ + Malonyl CoA C24H33N7O19P3S + 2 NADPH -> CO2 + CoA + H2O + 2 NADP+ + Tetradecanoate (n-C14:0)  (apicoplast)
   Genes: KASIII [PF3D7_0211400] or FabG [PF3D7_0922900]

79. fatty-acid synthase (FAS160_ap)
   3 H+ + Malonyl CoA C24H33N7O19P3S + 2 NADPH + Tetradecanoate (n-C14:0) -> CO2 + CoA + H2O + Hexadecanoate (n-C16:0) + 2 NADP+  (apicoplast)
   Genes: KASIII [PF3D7_0211400] or FabG [PF3D7_0922900]

80. fatty-acid synthase (FAS180_ap)
   3 H+ + Hexadecanoate (n-C16:0) + Malonyl CoA C24H33N7O19P3S + 2 NADPH -> CO2 + CoA + H2O + 2 NADP+ + Octadecanoate (n-C18:0)  (apicoplast)
   Genes: KASIII [PF3D7_0211400] or FabG [PF3D7_0922900]

81. fatty-acid synthase (FAS240__L_ap)
   9 H+ + 3 Malonyl CoA C24H33N7O19P3S + 6 NADPH + Octadecanoate (n-C18:0) -> 3 CO2 + 3 CoA + 3 H2O + 6 NADP+ + Tetracosanoate n C240 C24H47O2  (apicoplast)
   Genes: KASIII [PF3D7_0211400] or FabG [PF3D7_0922900]

82. fatty-acid synthase (FAS260_ap)
   3 H+ + Malonyl CoA C24H33N7O19P3S + 2 NADPH + Tetracosanoate n C240 C24H47O2 -> CO2 + CoA + H2O + Hexacosanoate n C260 C26H51O2 + 2 NADP+  (apicoplast)
   Genes: KASIII [PF3D7_0211400] or FabG [PF3D7_0922900]

83. FACOAL180t2pp[ap] (FACOAL180t2pp_ap)
   ATP C10H12N5O13P3 + CoA + Octadecanoate (n-C18:0) -> AMP C10H12N5O7P + Diphosphate + Stearoyl-CoA (n-C18:0CoA)  (apicoplast)
   Genes: ACS4 [PF3D7_1372400] or ACS5 [PF3D7_0731600] or PF3D7_1477900 or ACS1a [PF3D7_1479000] or ACS9 [PF3D7_0215000] or ACS8 [PF3D7_0215300] or ACS2 [PF3D7_0301000] or ACS6 [PF3D7_0401900] or ACS10 [PF3D7_0525100] or ACS12 [PF3D7_0619500] or ACS11 [PF3D7_1238800] or ACS3 [PF3D7_1253400] or ACS7 [PF3D7_1200700]

84. FACOAL160t2pp[ap] (FACOAL160t2pp_ap)
   ATP C10H12N5O13P3 + CoA + Hexadecanoate (n-C16:0) -> AMP C10H12N5O7P + Palmitoyl-CoA (n-C16:0CoA) + Diphosphate  (apicoplast)
   Genes: ACS4 [PF3D7_1372400] or ACS5 [PF3D7_0731600] or PF3D7_1477900 or ACS1a [PF3D7_1479000] or ACS9 [PF3D7_0215000] or ACS8 [PF3D7_0215300] or ACS2 [PF3D7_0301000] or ACS6 [PF3D7_0401900] or ACS10 [PF3D7_0525100] or ACS12 [PF3D7_0619500] or ACS11 [PF3D7_1238800] or ACS3 [PF3D7_1253400] or ACS7 [PF3D7_1200700]

85. FACOAL140t2pp[ap] (FACOAL140t2pp_ap)
   ATP C10H12N5O13P3 + CoA + Tetradecanoate (n-C14:0) -> AMP C10H12N5O7P + Diphosphate + Tetradecanoyl-CoA (n-C14:0CoA)  (apicoplast)
   Genes: ACS4 [PF3D7_1372400] or ACS5 [PF3D7_0731600] or PF3D7_1477900 or ACS1a [PF3D7_1479000] or ACS9 [PF3D7_0215000] or ACS8 [PF3D7_0215300] or ACS2 [PF3D7_0301000] or ACS6 [PF3D7_0401900] or ACS10 [PF3D7_0525100] or ACS12 [PF3D7_0619500] or ACS11 [PF3D7_1238800] or ACS3 [PF3D7_1253400] or ACS7 [PF3D7_1200700]

86. FACOAL120t2pp[ap] (FACOAL120t2pp_ap)
   ATP C10H12N5O13P3 + CoA + Dodecanoate (n-C12:0) -> AMP C10H12N5O7P + Dodecanoyl-CoA (n-C12:0CoA) + Diphosphate  (apicoplast)
   Genes: ACS4 [PF3D7_1372400] or ACS5 [PF3D7_0731600] or PF3D7_1477900 or ACS1a [PF3D7_1479000] or ACS9 [PF3D7_0215000] or ACS8 [PF3D7_0215300] or ACS2 [PF3D7_0301000] or ACS6 [PF3D7_0401900] or ACS10 [PF3D7_0525100] or ACS12 [PF3D7_0619500] or ACS11 [PF3D7_1238800] or ACS3 [PF3D7_1253400] or ACS7 [PF3D7_1200700]

87. FACOAL100t2pp[ap] (FACOAL100t2pp_ap)
   ATP C10H12N5O13P3 + CoA + Decanoate (n-C10:0) -> AMP C10H12N5O7P + Decanoyl-CoA (n-C10:0CoA) + Diphosphate  (apicoplast)
   Genes: ACS4 [PF3D7_1372400] or ACS5 [PF3D7_0731600] or PF3D7_1477900 or ACS1a [PF3D7_1479000] or ACS9 [PF3D7_0215000] or ACS8 [PF3D7_0215300] or ACS2 [PF3D7_0301000] or ACS6 [PF3D7_0401900] or ACS10 [PF3D7_0525100] or ACS12 [PF3D7_0619500] or ACS11 [PF3D7_1238800] or ACS3 [PF3D7_1253400] or ACS7 [PF3D7_1200700]

88. FACOAL80t2pp[ap] (FACOAL80t2pp_ap)
   ATP C10H12N5O13P3 + CoA + Octanoate (n-C8:0) -> AMP C10H12N5O7P + Octanoyl-CoA (n-C8:0CoA) + Diphosphate  (apicoplast)
   Genes: ACS4 [PF3D7_1372400] or ACS5 [PF3D7_0731600] or PF3D7_1477900 or ACS1a [PF3D7_1479000] or ACS9 [PF3D7_0215000] or ACS8 [PF3D7_0215300] or ACS2 [PF3D7_0301000] or ACS6 [PF3D7_0401900] or ACS10 [PF3D7_0525100] or ACS12 [PF3D7_0619500] or ACS11 [PF3D7_1238800] or ACS3 [PF3D7_1253400] or ACS7 [PF3D7_1200700]

89. ACCOAC[ap] (ACCOAC_ap)
   Acetyl-CoA + ATP C10H12N5O13P3 + Bicarbonate -> ADP C10H12N5O10P2 + H+ + Malonyl CoA C24H33N7O19P3S + Phosphate  (apicoplast)
   Genes: ACC [PF3D7_1469600] and HCS2 [PF3D7_1460000] and HCS1 [PF3D7_1026900]

90. malate dehydrogenase (acceptor) (MDH2m)
   L-Malate + Ubiquinone-8 -> Oxaloacetate + Ubiquinol-8  (mitochondria)
   Genes: MQO [PF3D7_0616800]

91. dephospho-CoA kinase (DPCOAK_ap)
   ATP C10H12N5O13P3 + Dephospho-CoA -> ADP C10H12N5O10P2 + CoA + H+  (apicoplast)
   Genes: DPCK [PF3D7_1443700]

92. coproporphyrinogen oxidase (CPPPGOm)
   Coproporphyrinogen III + 2 H+ + O2 -> 2 CO2 + 2 H2O + Protoporphyrinogen IX  (mitochondria)
   Genes: CPO [PF3D7_1142400]

93. protoporphyrinogen oxidase (PPPGO3m)
   3 Fumarate + Protoporphyrinogen IX -> Protoporphyrin + 3 Succinate  (mitochondria)
   Genes: PPO [PF3D7_1028100]

94. ferrochelatase (FCLT_ap)
   Fe2+ + Protoporphyrin -> 2 H+ + Protoheme C34H30FeN4O4  (apicoplast)
   Genes: FC [PF3D7_1364900]

95. porphobilinogen synthase (PPBNGS_ap)
   2 5-Amino-4-oxopentanoate -> 2 H2O + H+ + Porphobilinogen  (apicoplast)
   Genes: PBGS [PF3D7_1440300]

96. hydroxymethylbilane synthase (HMBS_ap)
   H2O + 4 Porphobilinogen -> Hydroxymethylbilane + 4 Ammonium  (apicoplast)
   Genes: PBGD [PF3D7_1209600]

97. uroporphyrinogen-III synthase (UPP3S_ap)
   Hydroxymethylbilane -> H2O + Uroporphyrinogen III  (apicoplast)

98. Uroporphyrinogen decarboxylase (UPPDC1_ap)
   4 H+ + Uroporphyrinogen III -> 4 CO2 + Coproporphyrinogen III  (apicoplast)
   Genes: UROD [PF3D7_0607300]

99. coproporphyrinogen oxidase (CPPPGO_ap)
   Coproporphyrinogen III + 2 H+ + O2 -> 2 CO2 + 2 H2O + Protoporphyrinogen IX  (apicoplast)
   Genes: CPO [PF3D7_1142400]

100. lipid1
   Rtotal c <-> Decanoate (n-C10:0) + Dodecanoate (n-C12:0) + Hexadecanoate (n-C16:0) + Hexadecenoate (n-C16:1) + Hexanoate (n-C6:0) + Octadecanoate (n-C18:0) + Octadecenoate (n-C18:1) + Octanoate (n-C8:0) + Tetradecanoate (n-C14:0) + Tetradecenoate (n-C14:1)  (cytosol)

101. lipid10
   Phosphatidylethanolamine <-> Phosphatidylethanolamine (didodecanoyl, n-C12:0) + Phosphatidylethanolamine (ditetradecanoyl, n-C14:0) + Phosphatidylethanolamine (ditetradec-7-enoyl, n-C14:1) + Phosphatidylethanolamine (dihexadecanoyl, n-C16:0) + Phosphatidylethanolamine (dihexadec-9enoyl, n-C16:1) + Phosphatidylethanolamine (dioctadecanoyl, n-C18:0) + Phosphatidylethanolamine (dioctadec-11-enoyl, n-C18:1)  (extracellular)

102. lipid2
   Rtotalcoa c <-> Decanoyl-CoA (n-C10:0CoA) + Dodecanoyl-CoA (n-C12:0CoA) + Hexadecenoyl-CoA (n-C16:1CoA) + Hexanoyl-CoA (n-C6:0CoA) + Octanoyl-CoA (n-C8:0CoA) + Octadecenoyl-CoA (n-C18:1CoA) + Palmitoyl-CoA (n-C16:0CoA) + Stearoyl-CoA (n-C18:0CoA) + Tetradecanoyl-CoA (n-C14:0CoA) + Tetradecenoyl-CoA (n-C14:1CoA)  (cytosol)

103. acoa_prod4
   Decanoyl-CoA (n-C10:0CoA) -> Acyl-CoA  (cytosol)

104. GAT_c
   Acyl-CoA + diacylglycerols (total) -> CoA + triacylglycerols (total)  (cytosol)
   Genes: DGAT [PF3D7_0322300]

105. Lipid_prod
   0.2 acyl - phosphatidylglycerol (total) + 4 diacyl - phosphatidylglycerol (total) + 35 Phosphatidylcholine (total) + 18 Phosphatidylethanolamine (total) + 1.5 Phosphatidylglycerol (total) + 4.25 Phosphatidylinositol (total) + 0.519 Chsterol c + 14 Sphingomyelin (generic) + 1.5 triacylglycerols (total) -> lipid  (cytosol)

106. biomass
   0.000223 10-Formyltetrahydrofolate [cytosol] + 0.000223 2-Octaprenyl-6-hydroxyphenol [mitochondria] + 0.01 2-Oxoglutarate [cytosol] + 0.1364 L-Alanine [cytosol] + 0.000223 S-Adenosyl-L-methionine [cytosol] + 0.1349 L-Arginine [cytosol] + 0.6245 L-Asparagine [cytosol] + 0.2994 L-Aspartate [cytosol] + 60.01 ATP C10H12N5O13P3 [cytosol] + 0.000576 CoA [cytosol] + 0.0437 CTP C9H12N3O14P3 [cytosol] + 0.0674 L-Cysteine [cytosol] + 0.02721 DATP C10H12N5O12P3 [cytosol] + 0.00655 DCTP C9H12N3O13P3 [cytosol] + 0.00655 DGTP C10H12N5O13P3 [cytosol] + 0.02721 DTTP C10H13N2O14P3 [cytosol] + 0.000223 FAD [cytosol] + 0.007106 Fe2+ [cytosol] + 0.007106 Iron (Fe3+) [cytosol] + 0.1353 L-Glutamine [cytosol] + 0.3505 L-Glutamate [cytosol] + 0.1827 Glycine [cytosol] + 0.003 Oxidized glutathione [cytosol] + 0.087 Reduced glutathione [cytosol] + 0.06241 GTP C10H12N5O14P3 [cytosol] + 54.462 H2O [cytosol] + 0.1 hemozoin [extracellular] + 0.1063 L-Histidine [cytosol] + 0.3566 L-Isoleucine [cytosol] + 0.01 L-Lactate [extracellular] + 0.3405 L-Leucine [cytosol] + 0.1 lipid [cytosol] + 0.5124 L-Lysine [cytosol] + 0.01 L-Malate [cytosol] + 0.1019 L-Methionine [cytosol] + 0.000223 5,10-Methylenetetrahydrofolate [cytosol] + 0.001831 NAD+ [cytosol] + 0.000447 NADP+ [cytosol] + 0.011843 Ammonium [cytosol] + 0.1823 L-Phenylalanine [cytosol] + 0.000223 Protoheme C34H30FeN4O4 [mitochondria] + 0.1085 L-Proline [cytosol] + 0.1 protein [cytosol] + 0.0479 Putrescine [cytosol] + 0.000223 Pyridoxal 5'-phosphate [cytosol] + 0.000223 Riboflavin C17H20N4O6 [cytosol] + 0.3055 L-Serine [cytosol] + 0.003948 Sulfate [cytosol] + 0.00959 Spermidine [cytosol] + 0.000223 5,6,7,8-Tetrahydrofolate [cytosol] + 0.000223 Thiamine diphosphate [cytosol] + 0.2045 L-Threonine [cytosol] + 0.02095 L-Tryptophan [cytosol] + 0.1379 L-Tyrosine [cytosol] + 0.2219 UTP C9H11N2O15P3 [cytosol] + 0.203 L-Valine [cytosol] -> 59.81 ADP C10H12N5O10P2 [cytosol] + Biomass: total [cytosol] + 59.81 H+ [cytosol] + 59.806 Phosphate [cytosol] + 0.7739 Diphosphate [cytosol]

107. acoa_prod5
   Dodecanoyl-CoA (n-C12:0CoA) -> Acyl-CoA  (cytosol)

108. acoa_prod6
   Hexadecenoyl-CoA (n-C16:1CoA) -> Acyl-CoA  (cytosol)

109. acoa_prod7
   Hexanoyl-CoA (n-C6:0CoA) -> Acyl-CoA  (cytosol)

110. acoa_prod9
   Octanoyl-CoA (n-C8:0CoA) -> Acyl-CoA  (cytosol)

111. acoa_prod11
   Octadecenoyl-CoA (n-C18:1CoA) -> Acyl-CoA  (cytosol)